blankName (saracardoso/Metabolic_Models): Starch and sucrose metabolism
Organism: Homo sapiens
38 reactions and 31 genes.

reaction | equation | compartment | EC | gene rule | PMID
MAR04122 | H2O + 2 NAD+ + UDP-glucose => 3 H+ + 2 NADH + UDP-glucuronate | cytosol | 1.1.1.22 | UGDH | 9737970, 9850599
MAR04837 | H2O + trehalose => 2 glucose | extracellular | 3.2.1.28 | TREH or PGGHG | 5125320, 8222277, 8773341, 9427547 Closed in the default model.
MAR09727 | UDP-glucose => H+ + UDP + glycogen | cytosol | 2.4.1.11 | GYS1 or GYS2 or PPP1R3C or PPP1R3B | - Closed in the default model.
MAR08568 | H2O + maltodecaose => fructose + maltononaose | cytosol | 3.2.1.1 | LYZL1 or AMY1B or AMY1C or AMY1A or AMY2B or AMY2A | - Closed in the default model.
MAR08570 | 2 H2O + maltononaose => 2 fructose + maltoheptaose | cytosol | 3.2.1.1 | LYZL1 or AMY1B or AMY1C or AMY1A or AMY2B or AMY2A | - Closed in the default model.
MAR08572 | H2O + maltoheptaose => fructose + maltohexaose | cytosol | 3.2.1.1 | LYZL1 or AMY1B or AMY1C or AMY1A or AMY2B or AMY2A | - Closed in the default model.
MAR08574 | H2O + maltohexaose => fructose + maltopentaose | cytosol | 3.2.1.1 | LYZL1 or AMY1B or AMY1C or AMY1A or AMY2B or AMY2A | - Closed in the default model.
MAR08576 | H2O + maltopentaose => fructose + maltotetraose | cytosol | 3.2.1.1 | LYZL1 or AMY1B or AMY1C or AMY1A or AMY2B or AMY2A | - Closed in the default model.
MAR08578 | H2O + maltotetraose => fructose + maltotriose | cytosol | 3.2.1.1 | LYZL1 or AMY1B or AMY1C or AMY1A or AMY2B or AMY2A | -
MAR08591 | H2O + maltotriose => glucose + maltose | cytosol | 3.2.1.20 | GANC or MGAM | - Closed in the default model.
MAR08582 | H2O + maltose => 2 fructose | cytosol | 3.2.1.1 | LYZL1 or AMY1B or AMY1C or AMY1A or AMY2B or AMY2A | - Closed in the default model.
MAR08587 | H2O + maltose => 2 glucose | cytosol | 3.2.1.20 | GANC or MGAM | - Closed in the default model.
MAR08580 | H2O + maltotriose => fructose + maltose | cytosol | 3.2.1.1 | LYZL1 or AMY1B or AMY1C or AMY1A or AMY2B or AMY2A | - Closed in the default model.
MAR08569 | H2O + maltodecaose => glucose + maltononaose | extracellular | 3.2.1.1 | LYZL1 or AMY1B or AMY1C or AMY1A or AMY2B or AMY2A | - Closed in the default model.
MAR08571 | 2 H2O + maltononaose => 2 glucose + maltoheptaose | extracellular | 3.2.1.1 | LYZL1 or AMY1B or AMY1C or AMY1A or AMY2B or AMY2A | - Closed in the default model.
MAR08573 | H2O + maltoheptaose => glucose + maltohexaose | extracellular | 3.2.1.1 | LYZL1 or AMY1B or AMY1C or AMY1A or AMY2B or AMY2A | - Closed in the default model.
MAR08575 | H2O + maltohexaose => glucose + maltopentaose | extracellular | 3.2.1.1 | LYZL1 or AMY1B or AMY1C or AMY1A or AMY2B or AMY2A | - Closed in the default model.
MAR08577 | H2O + maltopentaose => glucose + maltotetraose | extracellular | 3.2.1.1 | LYZL1 or AMY1B or AMY1C or AMY1A or AMY2B or AMY2A | - Closed in the default model.
MAR08579 | H2O + maltotetraose => glucose + maltotriose | extracellular | 3.2.1.1 | LYZL1 or AMY1B or AMY1C or AMY1A or AMY2B or AMY2A | - Closed in the default model.
MAR08581 | H2O + maltotriose => glucose + maltose | extracellular | 3.2.1.1 | LYZL1 or AMY1B or AMY1C or AMY1A or AMY2B or AMY2A | - Closed in the default model.
MAR03989 | H2O + maltose => 2 glucose | extracellular | 3.2.1.20 | CAPN3 or GAA or GANC or MGAM | 1885588, 2141837, 3128290, 6362728, 7358666
MAR08592 | H2O + maltotriose => glucose + maltose | lysosome | 3.2.1.20 | GAA | -
MAR08589 | H2O + maltose => 2 glucose | lysosome | 3.2.1.20 | GAA | -
MAR08583 | 8 H2O + starch structure 1 => 8 glucose + starch structure 2 | extracellular | 3.2.1.3 | MGAM | - Closed in the default model.
MAR08584 | H2O + starch structure 2 => glucose + maltose | extracellular | 3.2.1.10 | SI | - Closed in the default model.
MAR00072: Alpha-Amylase, Extracellular (Glygn2 -> Glygn4) | 8 H2O + glycogenin G4G7 => 8 glucose + Glycogen, Structure 4 (Glycogenin-1,6-{2[1,4-Glc], [1,4-Glc]}) | extracellular | 3.2.1.1 | (SLC7A9 and SLC3A1) or SLC3A2 or AMY1B or AMY1C or AMY1A or AMY2B or AMY2A | - Closed in the default model.
MAR01560: Oligo-1, 6-Glucosidase (Glygn4 -> Glygn5), Extracellular | H2O + Glycogen, Structure 4 (Glycogenin-1,6-{2[1,4-Glc], [1,4-Glc]}) => glucose + Glycogen, Structure 5 (Glycogenin-2[1,4-Glc]) | extracellular | 3.2.1.10 | SI | - Closed in the default model.
MAR01812: Alpha, Alpha-Trehalase | H2O + trehalose => 2 glucose | cytosol | 3.2.1.28 | TREH or PGGHG | - Closed in the default model.
MAR02021: UDPglucose Pyrophosphohydrolase | H2O + UDP-glucose => 2 H+ + UMP + glucose-1-phosphate | extracellular | 3.6.1.45 | ENPP3 or ENPP1 | 11579996, 11946484, 12429023, 12846830, 1315502, 2822037, 2848456, 3001038, 4403504, 7532398, 7860751, 8001561
MAR05395 | glycogenin + 8 UDP-glucose => glycogenin G8 + 8 H+ + 8 UDP | cytosol | 2.4.1.186 | GYG2 or GYG1 | 12133002, 4475632, 5810070 Closed in the default model.
MAR05396 | glycogenin G8 + 3 UDP-glucose => glycogenin G11 + 3 H+ + 3 UDP | cytosol | 2.4.1.11 | GYG2 or GYS1 or GYS2 or GYG1 | 12133002, 4475632, 5810070 Closed in the default model.
MAR05397 | glycogenin G11 => glycogenin G4G7 | cytosol | 2.4.1.18 | GBE1 | 12133002, 4475632, 5810070 Closed in the default model.
MAR05398 | glycogenin G4G7 + 3 Pi => 3 glucose-1-phosphate + glycogenin G4G4 | cytosol | 2.4.1.1 | PYGM or PYGL or PYGB | 12133002, 4475632, 5810070 Closed in the default model.
MAR08585 | 1,3-bisphospho-D-glycerate + glucose-1-phosphate => 3-phospho-D-glycerate + glucose-1,6-bisphosphate | cytosol | 2.7.1.106 | PGM2L1 | -
MAR05399 | glycogenin G4G4 => glycogenin G7G1 | cytosol | 2.4.1.25 | AGL | 12133002, 4475632, 5810070 Closed in the default model.
MAR05400 | glycogenin G7G1 + H2O => glucose + glycogenin G7 | cytosol | 3.2.1.33 | AGL | 12133002, 4475632, 5810070 Closed in the default model.
MAR05401 | glycogenin G7 + 7 Pi => 7 glucose-1-phosphate + glycogenin | cytosol | 2.4.1.1 | PYGM or PYGL or PYGB | 12133002, 4475632, 5810070 Closed in the default model.
MAR01380: Glycogen Debranching Enzyme | glycogenin G4G4 + H2O => glucose + glycogenin G7 | cytosol | 3.2.1.33 | AGL | 1374391 Closed in the default model.

Genes: CAPN3, GAA, GANC, MGAM, UGDH, TREH, PGGHG, GYG2, GYG1, GYS1, GYS2, PPP1R3C, PPP1R3B, GBE1, PYGM, PYGL, PYGB, AGL, LYZL1, AMY1B, AMY1C, AMY1A, AMY2B, AMY2A, SI, PGM2L1, SLC7A9, SLC3A1, SLC3A2, ENPP3, ENPP1